One subsystem of KBase model GCF_000067165.1, a genome-scale metabolic model of Sorangium cellulosum So ce56: 23 reactions and 28 genes.
The model file names no subsystems; reactions are grouped by the subsystem or pathway that their identifiers have in BiGG, VMH, KEGG or MetaCyc, so a group may be only a fragment of its pathway.

reaction | equation | compartment | EC | gene rule | PMID
acetyl-CoA:L-serine O-acetyltransferase | Acetyl-CoA + L-Serine -> CoA + O-Acetyl-L-serine | cytosol | 2.3.1.30 | SCE_RS26050 and SCE_RS18040 and SCE_RS23835 | -
O3-acetyl-L-serine:hydrogen-sulfide 2-amino-2-carboxyethyltransferase | H2S + O-Acetyl-L-serine -> Acetate + L-Cysteine | cytosol | 2.5.1.47, 2.5.1.65 | SCE_RS37770 and SCE_RS18035 and SCE_RS29565 and SCE_RS23840 and SCE_RS12245 and SCE_RS24575 and SCE_RS29585 | -
O-Acetyl-L-homoserine succinate-lyase (adding cysteine) | L-Cysteine + O-Acetyl-L-homoserine <-> Acetate + H+ + Cystathionine | cytosol | 2.5.1.48 | SCE_RS38920 | -
L-Cysteine hydrogen-sulfide-lyase (deaminating; pyruvate-forming) | H2O + L-Cysteine -> NH3 + Pyruvate + H+ + H2S | cytosol | 4.1.99.1, 4.4.1.1, 4.4.1.28 | SCE_RS31695 | -
O4-succinyl-L-homoserine:hydrogen sulfide S-(3-amino-3-carboxypropyl)transferase | H2S + O-Succinyl-L-homoserine -> Succinate + Homocysteine | cytosol | 2.5.1.-, 2.5.1.48 | SCE_RS26925 | -
S-Adenosyl-L-methionine:L-homocysteine S-methyltransferase | S-Adenosyl-L-methionine + Homocysteine <-> S-Adenosyl-homocysteine + L-Methionine + H+ | cytosol | 2.1.1.10 | SCE_RS02610 | -
S-Adenosyl-L-homocysteine hydrolase | H2O + S-Adenosyl-homocysteine <-> Homocysteine + Adenosine | cytosol | 3.3.1.1 | SCE_RS15220 | -
5-Methyltetrahydrofolate:L-homocysteine S-methyltransferase | Homocysteine + 5-Methyltetrahydrofolate <-> L-Methionine + Tetrahydrofolate | cytosol | 2.1.1.13 | SCE_RS51625 and SCE_RS39595 and SCE_RS30160 | -
ATP:L-methionine S-adenosyltransferase | H2O + ATP + L-Methionine -> Phosphate + PPi + S-Adenosyl-L-methionine + H+ | cytosol | 2.5.1.6 | SCE_RS37455 | -
S-adenosyl-L-methionine carboxy-lyase [(5-deoxy-5-adenosyl)(3-aminopropyl)methylsulfonium-forming] | S-Adenosyl-L-methionine + H+ -> CO2 + S-Adenosylmethioninamine | cytosol | 4.1.1.50 | SCE_RS29145 | -
S-Adenosylmethioninamine:putrescine 3-aminopropyltransferase | Putrescine + S-Adenosylmethioninamine -> H+ + 5-Methylthioadenosine + Spermidine | cytosol | 2.5.1.16 | SCE_RS14290 | -
S-methyl-5'-thioadenosine:phosphate S-methyl-5-thio-alpha-D-ribosyl-transferase | Phosphate + 5-Methylthioadenosine <-> Adenine + methylthioribose-1-phosphate | cytosol | 2.4.2.28 | SCE_RS19280 | -
5-Methylthio-5-deoxy-D-ribose-1-phosphate ketol-isomerase | methylthioribose-1-phosphate <-> methylthioribulose-1-phosphate | cytosol | 5.3.1.23 | SCE_RS08115 | -
S-Methyl-5-thio-D-ribulose-1-phosphate hydro-lyase | methylthioribulose-1-phosphate -> H2O + 2,3-diketo5-methylthio-1-phosphopentane | cytosol | 4.2.1.109 | SCE_RS07990 | -
2,3-diketo-5-methylthiopentyl-1-phosphate keto---enol-isomerase | 2,3-diketo5-methylthio-1-phosphopentane <-> 2-Hydroxy-3-keto-5-methylthiopentenyl-1-phosphate | cytosol | 3.1.3.77, 5.3.2.5 | SCE_RS08000 | -
2-hydroxy-5-(methylthio)-3-oxopent-1-enyl phosphate phosphohydrolase | H2O + 2-Hydroxy-3-keto-5-methylthiopentenyl-1-phosphate -> Phosphate + 1,2-dihydroxy-3-keto-5-methylthiopentene | cytosol | 3.1.3.77, 3.1.3.87 | SCE_RS08000 | -
1,2-dihydroxy-5-(methylthio)pent-1-en-3-one:oxygen oxidoreductase (formate-forming) | O2 + 1,2-dihydroxy-3-keto-5-methylthiopentene -> Formate + 2 H+ + 4-methylthio 2-oxobutyrate | cytosol | 1.13.11.54 | SCE_RS07995 | -
2-keto-4-methylthiobutyrate transamination | L-Glutamate + 4-methylthio 2-oxobutyrate <-> 2-Oxoglutarate + L-Methionine | cytosol | 2.6.1.5, 2.6.1.57 | SCE_RS45105 | -
L-methionine:oxidized-thioredoxin S-oxidoreductase | H2O + L-Methionine + trdox <-> L-Methionine S-oxide + trdrd | cytosol | 1.8.4.13, 1.8.4.14 | SCE_RS52385 | -
O-acetyl-L-homoserine acetate-lyase (L-homocysteine forming) | H2S2O3 + O-Acetyl-L-homoserine + trdrd -> Acetate + H+ + Sulfite + Homocysteine + trdox | cytosol | - | SCE_RS26925 | -
O-acetyl-L-homoserine:hydrogen sulfide S-(3-amino-3-carboxypropyl)transferase | H2S + O-Acetyl-L-homoserine -> Acetate + Homocysteine | cytosol | 2.5.1.49, 4.2.99.10 | SCE_RS26925 | -
Succinyl-CoA:L-homoserine O-succinyltransferase | Succinyl-CoA + L-Homoserine -> CoA + O-Succinyl-L-homoserine | cytosol | 2.3.1.46 | - | -
O-Succinyl-L-homoserine succinate-lyase (deaminating; 2-oxobutanoate-forming) | H2O + O-Succinyl-L-homoserine -> NH3 + Succinate + H+ + 2-Oxobutyrate | cytosol | 2.5.1.48, 4.3.1.- | SCE_RS38920 | -

Subsystem: Cysteine and methionine metabolism